One subsystem of filtered-Reactions.tbl (DriesClose/Validation-PaRMMoSaHN), a genome-scale metabolic model of an organism or community that the file does not name: 7 reactions and 1 gene.

reaction | equation | compartment | EC | gene rule | PMID
L-Aspartate:2-oxoglutarate aminotransferase | 2-Oxoglutarate + L-Aspartate <=> L-Glutamate + Oxaloacetate | cytosol | 2.6.1.1 | BPNJPA_14310 | -
L-Phenylalanine:2-oxoglutarate aminotransferase | 2-Oxoglutarate + L-Phenylalanine <=> L-Glutamate + Phenylpyruvate | cytosol | 2.6.1.1, 2.6.1.57, 2.6.1.27 | BPNJPA_14310 | -
L-Tyrosine:2-oxoglutarate aminotransferase | 2-Oxoglutarate + L-Tyrosine <=> L-Glutamate + p-hydroxyphenylpyruvate | cytosol | 2.6.1.1 | BPNJPA_14310 | -
L-Cysteine:2-oxoglutarate aminotransferase | 2-Oxoglutarate + L-Cysteine <=> L-Glutamate + Mercaptopyruvate | cytosol | 2.6.1.1 | BPNJPA_14310 | -
L-Cysteate:2-oxoglutarate aminotransferase | 2-Oxoglutarate + L-Cysteate <=> L-Glutamate + 3-Sulfopyruvate | cytosol | 2.6.1.1 | BPNJPA_14310 | -
3-Sulfino-L-alanine:2-oxoglutarate aminotransferase | 2-Oxoglutarate + 3-Sulfinoalanine <=> L-Glutamate + 3-Sulfinopyruvate | cytosol | 2.6.1.1 | BPNJPA_14310 | -
L-erythro-4-Hydroxyglutamate:2-oxoglutarate aminotransferase | 2-Oxoglutarate + (2S,4R)-2-amino-4-hydroxypentanedioate <=> L-Glutamate + (2R)-2-hydroxy-4-oxopentanedioate | cytosol | 2.6.1.1 | BPNJPA_14310 | -

Subsystem: L-aspartate degradation II